A KEGG organism pathway
Organism: Mesorhizobium huakuii (Prokaryotes > Bacteria > Alphaproteobacteria > Mesorhizobium)
The steps and any description are KEGG's general ones. This genome's genes are matched to them by orthology.

[Reaction sequence 1]
Step 1: CO2 + D-Ribulose 1,5-bisphosphate => 3-Phospho-D-glycerate. D-Ribulose 1,5-bisphosphate + CO2 + H2O <=> 2 3-Phospho-D-glycerate (R00024, EC 4.1.1.39). Catalysed by ribulose-bisphosphate carboxylase large chain: MCHK_8371; ribulose-bisphosphate carboxylase small chain: MCHK_8372.
Step 2: 3-Phospho-D-glycerate <=> 3-Phospho-D-glyceroyl phosphate. ATP + 3-Phospho-D-glycerate <=> ADP + 3-Phospho-D-glyceroyl phosphate (R01512, EC 2.7.2.3). Catalysed by phosphoglycerate kinase: pgk (MCHK_5107), pgk (MCHK_8369).
Step 3: 3-Phospho-D-glyceroyl phosphate <=> D-Glyceraldehyde 3-phosphate. D-Glyceraldehyde 3-phosphate + Orthophosphate + NAD+ <=> 3-Phospho-D-glyceroyl phosphate + NADH + H+ (R01061, EC 1.2.1.12). Catalysed by glyceraldehyde 3-phosphate dehydrogenase (phosphorylating): gap (MCHK_5105), gap (MCHK_8368).
Step 4: D-Glyceraldehyde 3-phosphate <=> Glycerone phosphate (R01015, EC 5.3.1.1). Catalysed by triosephosphate isomerase (TIM): MCHK_2315.
Step 5: D-Glyceraldehyde 3-phosphate + Glycerone phosphate <=> D-Fructose 1,6-bisphosphate. D-Fructose 1,6-bisphosphate <=> Glycerone phosphate + D-Glyceraldehyde 3-phosphate (R01068, EC 4.1.2.13). Catalysed by fructose-bisphosphate aldolase, class I: MCHK_5108; fructose-bisphosphate aldolase, class II: MCHK_0792, MCHK_8370; fructose-bisphosphate aldolase, class I: MCHK_0739.
Step 6: D-Fructose 1,6-bisphosphate => D-Fructose 6-phosphate. D-Fructose 1,6-bisphosphate + H2O <=> D-Fructose 6-phosphate + Orthophosphate (R00762, EC 3.1.3.11). Catalysed by fructose-1,6-bisphosphatase II / sedoheptulose-1,7-bisphosphatase: glpX (MCHK_2663).
Step 7: D-Fructose 6-phosphate + D-Glyceraldehyde 3-phosphate <=> D-Erythrose 4-phosphate + D-Xylulose 5-phosphate (R01067, EC 2.2.1.1). Catalysed by transketolase: tkt (MCHK_5104), MCHK_6036, MCHK_6037, MCHK_8252, MCHK_8253, tkt (MCHK_8367).
Step 8: D-Erythrose 4-phosphate + Glycerone phosphate => Sedoheptulose 1,7-bisphosphate. Sedoheptulose 1,7-bisphosphate <=> Glycerone phosphate + D-Erythrose 4-phosphate (R01829, EC 4.1.2.13). Catalysed by fructose-bisphosphate aldolase, class I: MCHK_5108; fructose-bisphosphate aldolase, class II: MCHK_0792, MCHK_8370; fructose-bisphosphate aldolase, class I: MCHK_0739.
Step 9: From the product of step 7: D-Erythrose 4-phosphate + D-Fructose 6-phosphate <=> Sedoheptulose 7-phosphate + D-Glyceraldehyde 3-phosphate. Sedoheptulose 7-phosphate + D-Glyceraldehyde 3-phosphate <=> D-Erythrose 4-phosphate + D-Fructose 6-phosphate (R08575, EC 2.2.1.2). Catalysed by transaldolase: fsa (MCHK_5339).
Step 10: From the product of step 8: Sedoheptulose 1,7-bisphosphate => Sedoheptulose 7-phosphate. Sedoheptulose 1,7-bisphosphate + H2O <=> Sedoheptulose 7-phosphate + Orthophosphate (R01845, EC 3.1.3.11, 3.1.3.37). Catalysed by fructose-1,6-bisphosphatase II / sedoheptulose-1,7-bisphosphatase: glpX.
Step 11: Sedoheptulose 7-phosphate + D-Glyceraldehyde 3-phosphate <=> D-Ribose 5-phosphate + D-Xylulose 5-phosphate (R01641, EC 2.2.1.1). Catalysed by transketolase: tkt, MCHK_6036, MCHK_6037, MCHK_8252, MCHK_8253.
Step 12: D-Ribose 5-phosphate <=> D-Ribulose 5-phosphate (R01056, EC 5.3.1.6). Catalysed by ribose 5-phosphate isomerase A: rpiA (MCHK_2243).
Step 13: From the product of step 11: D-Xylulose 5-phosphate <=> D-Ribulose 5-phosphate. D-Ribulose 5-phosphate <=> D-Xylulose 5-phosphate (R01529, EC 5.1.3.1). Catalysed by ribulose-phosphate 3-epimerase: MCHK_0749, MCHK_5832, MCHK_8374.
Step 14: D-Ribulose 5-phosphate => D-Ribulose 1,5-bisphosphate. ATP + D-Ribulose 5-phosphate <=> ADP + D-Ribulose 1,5-bisphosphate (R01523, EC 2.7.1.19). Catalysed by phosphoribulokinase: MCHK_8366.

[Reaction sequence 2]
Step 1: beta-D-Glucose 6-phosphate => D-Glucono-1,5-lactone 6-phosphate. beta-D-Glucose 6-phosphate + NADP+ <=> D-Glucono-1,5-lactone 6-phosphate + NADPH + H+ (R02736, EC 1.1.1.363, 1.1.1.49). Catalysed by glucose-6-phosphate 1-dehydrogenase: zwf (MCHK_0199), zwf (MCHK_5443). Alternatively: beta-D-Glucose 6-phosphate + NAD+ <=> D-Glucono-1,5-lactone 6-phosphate + NADH + H+ (R10907, EC 1.1.1.363). Catalysed by glucose-6-phosphate 1-dehydrogenase: zwf.
Step 2: D-Glucono-1,5-lactone 6-phosphate => 6-Phospho-D-gluconate. D-Glucono-1,5-lactone 6-phosphate + H2O <=> 6-Phospho-D-gluconate (R02035, EC 3.1.1.31). Catalysed by 6-phosphogluconolactonase: pgl (MCHK_0198).
Step 3: 6-Phospho-D-gluconate => D-Ribulose 5-phosphate. 6-Phospho-D-gluconate + NADP+ <=> D-Ribulose 5-phosphate + CO2 + NADPH + H+ (R01528, EC 1.1.1.44). Catalysed by 6-phosphogluconate dehydrogenase: gndA (MCHK_4758), gnd (MCHK_5442). Alternatively: 6-Phospho-D-gluconate + NAD+ <=> D-Ribulose 5-phosphate + CO2 + NADH + H+ (R10221, EC 1.1.1.343). Catalysed by 6-phosphogluconate dehydrogenase: gndA, gnd.
Step 4: D-Ribulose 5-phosphate <=> D-Xylulose 5-phosphate. Reaction R01529 (MCHK_0749, MCHK_5832, MCHK_8374), as in step 13 of reaction sequence 1.
Step 5: From the product of step 3: D-Ribulose 5-phosphate <=> D-Ribose 5-phosphate. Reaction R01056 (rpiA), as in step 12 of reaction sequence 1.
Step 6: D-Ribose 5-phosphate + D-Xylulose 5-phosphate <=> Sedoheptulose 7-phosphate + D-Glyceraldehyde 3-phosphate. Reaction R01641 (tkt, MCHK_6036, MCHK_6037, MCHK_8252, MCHK_8253), as in step 11 of reaction sequence 1.
Step 7: Sedoheptulose 7-phosphate + D-Glyceraldehyde 3-phosphate <=> D-Erythrose 4-phosphate + D-Fructose 6-phosphate. Reaction R08575 (fsa), as in step 9 of reaction sequence 1.
Step 8: D-Erythrose 4-phosphate + D-Xylulose 5-phosphate <=> D-Fructose 6-phosphate + D-Glyceraldehyde 3-phosphate. Reaction R01067 (tkt, MCHK_6036, MCHK_6037, MCHK_8252, MCHK_8253), as in step 7 of reaction sequence 1.
Step 9: D-Fructose 6-phosphate <=> alpha-D-Glucose 6-phosphate. alpha-D-Glucose 6-phosphate <=> D-Fructose 6-phosphate (R13199, EC 5.3.1.9). Catalysed by glucose-6-phosphate isomerase: MCHK_6440.
Step 10: alpha-D-Glucose 6-phosphate <=> beta-D-Glucose 6-phosphate (R02739, EC 5.3.1.9). Catalysed by glucose-6-phosphate isomerase: MCHK_6440.

[Reaction sequence 3]
Step 1: alpha-D-Glucose => alpha-D-Glucose 6-phosphate. ATP + alpha-D-Glucose <=> ADP + alpha-D-Glucose 6-phosphate (R01786, EC 2.7.1.2). Catalysed by glucokinase: MCHK_08630, glk (MCHK_09760); glucokinase: MCHK_0750. Alternatively: Polyphosphate + alpha-D-Glucose <=> Polyphosphate + alpha-D-Glucose 6-phosphate (R02189, EC 2.7.1.63). Catalysed by polyphosphate glucokinase: MCHK_5444.
Step 2: alpha-D-Glucose 6-phosphate <=> D-Fructose 6-phosphate. Reaction R13199 (MCHK_6440), as in step 9 of reaction sequence 2.
Step 3: D-Fructose 6-phosphate => D-Fructose 1,6-bisphosphate. ATP + D-Fructose 6-phosphate <=> ADP + D-Fructose 1,6-bisphosphate (R00756, EC 2.7.1.11). Catalysed by 6-phosphofructokinase 2: MCHK_09765; ATP-dependent phosphofructokinase / diphosphate-dependent phosphofructokinase: MCHK_6090.
Step 4: D-Fructose 1,6-bisphosphate <=> Glycerone phosphate + D-Glyceraldehyde 3-phosphate. Reaction R01068 (MCHK_5108, MCHK_0792, MCHK_8370, MCHK_0739), as in step 5 of reaction sequence 1.
Step 5: Glycerone phosphate <=> D-Glyceraldehyde 3-phosphate. Reaction R01015 (MCHK_2315), as in step 4 of reaction sequence 1.
Step 6: D-Glyceraldehyde 3-phosphate <=> 3-Phospho-D-glyceroyl phosphate. Reaction R01061 (gap), as in step 3 of reaction sequence 1.
Step 7: 3-Phospho-D-glyceroyl phosphate <=> 3-Phospho-D-glycerate. Reaction R01512 (pgk), as in step 2 of reaction sequence 1.
Step 8: 3-Phospho-D-glycerate <=> 2-Phospho-D-glycerate. 2-Phospho-D-glycerate <=> 3-Phospho-D-glycerate (R01518, EC 5.4.2.11). Catalysed by 2,3-bisphosphoglycerate-dependent phosphoglycerate mutase: MCHK_5778.
Step 9: 2-Phospho-D-glycerate <=> Phosphoenolpyruvate. 2-Phospho-D-glycerate <=> Phosphoenolpyruvate + H2O (R00658, EC 4.2.1.11). Catalysed by enolase 1/2/3: MCHK_2162.
Step 10: Phosphoenolpyruvate => Pyruvate. ATP + Pyruvate <=> ADP + Phosphoenolpyruvate (R00200, EC 2.7.1.40). Catalysed by pyruvate kinase: pyk (MCHK_5166).

[Reaction sequence 4]
Step 1: Acetyl-CoA + Oxaloacetate <=> Citrate. Citrate + CoA <=> Acetyl-CoA + H2O + Oxaloacetate (R00351, EC 2.3.3.1). Catalysed by citrate synthase: gltA (MCHK_2333), MCHK_5184, MCHK_5185.
Step 2: Citrate => Isocitrate. Citrate <=> cis-Aconitate + H2O (R01325, EC 4.2.1.3). Catalysed by aconitate hydratase A / 2-methylisocitrate dehydratase: acnA (MCHK_5539). Then: Isocitrate <=> cis-Aconitate + H2O (R01900, EC 4.2.1.3). Catalysed by aconitate hydratase A / 2-methylisocitrate dehydratase: acnA. Alternatively: Citrate <=> Isocitrate (R01324, EC 4.2.1.3). Catalysed by aconitate hydratase A / 2-methylisocitrate dehydratase: acnA.
Step 3: Isocitrate => 2-Oxoglutarate. Isocitrate + NADP+ <=> Oxalosuccinate + NADPH + H+ (R01899, EC 1.1.1.42). Catalysed by isocitrate dehydrogenase: MCHK_1853. Then: Oxalosuccinate <=> 2-Oxoglutarate + CO2 (R00268, EC 1.1.1.42). Catalysed by isocitrate dehydrogenase: MCHK_1853. Alternatively: Isocitrate + NADP+ <=> 2-Oxoglutarate + CO2 + NADPH + H+ (R00267, EC 1.1.1.42). Catalysed by isocitrate dehydrogenase: MCHK_1853.
Step 4: 2-Oxoglutarate + Enzyme N6-(lipoyl)lysine => [Dihydrolipoyllysine-residue succinyltransferase] S-succinyldihydrolipoyllysine. 2-Oxoglutarate + Thiamin diphosphate <=> 3-Carboxy-1-hydroxypropyl-ThPP + CO2 (R00621, EC 1.2.4.2). Catalysed by 2-oxoglutarate dehydrogenase E1 component: MCHK_5513. Then: 3-Carboxy-1-hydroxypropyl-ThPP + Enzyme N6-(lipoyl)lysine <=> [Dihydrolipoyllysine-residue succinyltransferase] S-succinyldihydrolipoyllysine + Thiamin diphosphate (R03316, EC 1.2.4.2). Catalysed by 2-oxoglutarate dehydrogenase E1 component: MCHK_5513. Alternatively: 2-Oxoglutarate + Enzyme N6-(lipoyl)lysine <=> [Dihydrolipoyllysine-residue succinyltransferase] S-succinyldihydrolipoyllysine + CO2 (R01700, EC 1.2.4.2). Catalysed by 2-oxoglutarate dehydrogenase E1 component: MCHK_5513.
Step 5: [Dihydrolipoyllysine-residue succinyltransferase] S-succinyldihydrolipoyllysine => Succinyl-CoA + Enzyme N6-(dihydrolipoyl)lysine. Succinyl-CoA + Enzyme N6-(dihydrolipoyl)lysine <=> CoA + [Dihydrolipoyllysine-residue succinyltransferase] S-succinyldihydrolipoyllysine (R02570, EC 2.3.1.61). Catalysed by 2-oxoglutarate dehydrogenase E2 component (dihydrolipoamide succinyltransferase): odhB (MCHK_5512).
Step 6: Enzyme N6-(dihydrolipoyl)lysine => Enzyme N6-(lipoyl)lysine. Enzyme N6-(dihydrolipoyl)lysine + NAD+ <=> Enzyme N6-(lipoyl)lysine + NADH + H+ (R07618, EC 1.8.1.4). Catalysed by dihydrolipoyl dehydrogenase: lpdA (MCHK_2169), MCHK_5509, lpdA (MCHK_5640).
Step 7: Succinyl-CoA <=> Succinate. ATP + Succinate + CoA <=> ADP + Orthophosphate + Succinyl-CoA (R00405, EC 6.2.1.5). Catalysed by succinyl-CoA synthetase alpha subunit: sucD (MCHK_5514); succinyl-CoA synthetase beta subunit: sucC (MCHK_5517).
Step 8: Succinate <=> Fumarate. Quinone + Succinate <=> Hydroquinone + Fumarate (R02164, EC 1.3.5.1). Catalysed by succinate dehydrogenase flavoprotein subunit: MCHK_5489; succinate dehydrogenase iron-sulfur subunit: sdhB (MCHK_5487); succinate dehydrogenase cytochrome b subunit: sdhC (MCHK_5491); succinate dehydrogenase membrane anchor subunit: sdhD (MCHK_5490).
Step 9: Fumarate <=> (S)-Malate. (S)-Malate <=> Fumarate + H2O (R01082, EC 4.2.1.2). Catalysed by fumarate hydratase, class II: fumC (MCHK_1496).
Step 10: (S)-Malate <=> Oxaloacetate. (S)-Malate + NAD+ <=> Oxaloacetate + NADH + H+ (R00342, EC 1.1.1.37). Catalysed by malate dehydrogenase: mdh (MCHK_5518).

[Reaction sequence 5 (genes listed for only part of it)]
Step 1: Acetyl-CoA + Oxaloacetate <=> Citrate. Reaction R00351 (gltA, MCHK_5184, MCHK_5185), as in step 1 of reaction sequence 4.
Step 2: Citrate => cis-Aconitate. Reaction R01325 (acnA), as in step 2 of reaction sequence 4.
Step 3: cis-Aconitate => Isocitrate. Reaction R01900 (acnA), as in step 2 of reaction sequence 4.
Step 4: Isocitrate => Glyoxylate. Isocitrate <=> Succinate + Glyoxylate (R00479, EC 4.1.3.1). Catalysed by isocitrate/methylisocitrate lyase: aceA (MCHK_0208).
Step 5: Acetyl-CoA + Glyoxylate => (S)-Malate. (S)-Malate + CoA <=> Acetyl-CoA + H2O + Glyoxylate (R00472, EC 2.3.3.9). Catalysed by malate synthase: MCHK_5803. Alternatively: L-Malyl-CoA <=> Acetyl-CoA + Glyoxylate (R00473, EC 4.1.3.24). Catalysed by malyl-CoA/(S)-citramalyl-CoA lyase: MCHK_2942. Then: L-Malyl-CoA + H2O <=> (S)-Malate + CoA (R10612). No gene is listed for this reaction.
Step 6: (S)-Malate <=> Oxaloacetate. Reaction R00342 (mdh), as in step 10 of reaction sequence 4.

[Reaction sequence 6]
Step 1: beta-D-Glucose 6-phosphate => D-Glucono-1,5-lactone 6-phosphate. Reaction R02736 (zwf), as in step 1 of reaction sequence 2.
Step 2: D-Glucono-1,5-lactone 6-phosphate => 6-Phospho-D-gluconate. Reaction R02035 (pgl), as in step 2 of reaction sequence 2.
Step 3: 6-Phospho-D-gluconate => 2-Dehydro-3-deoxy-6-phospho-D-gluconate. 6-Phospho-D-gluconate <=> 2-Dehydro-3-deoxy-6-phospho-D-gluconate + H2O (R02036, EC 4.2.1.12). Catalysed by phosphogluconate dehydratase: MCHK_0197, edd (MCHK_8396).
Step 4: 2-Dehydro-3-deoxy-6-phospho-D-gluconate <=> D-Glyceraldehyde 3-phosphate + Pyruvate (R05605, EC 4.1.2.14). Catalysed by 2-dehydro-3-deoxyphosphogluconate aldolase / (4S)-4-hydroxy-2-oxoglutarate aldolase: MCHK_4514.

[Reaction sequence 7]
Step 1: Glycine + Lipoylprotein <=> [Protein]-S8-aminomethyldihydrolipoyllysine + CO2 (R03425, EC 1.4.4.2). Catalysed by glycine cleavage system P protein (glycine dehydrogenase): gcvP (MCHK_2559).
Step 2: [Protein]-S8-aminomethyldihydrolipoyllysine + Tetrahydrofolate <=> Dihydrolipoylprotein + 5,10-Methylenetetrahydrofolate + Ammonia (R04125, EC 2.1.2.10). Catalysed by glycine cleavage system T protein (aminomethyltransferase): gcvT (MCHK_2557), MCHK_5857.
Step 3: Dihydrolipoylprotein => Lipoylprotein. Dihydrolipoylprotein + NAD+ <=> Lipoylprotein + NADH + H+ (R03815, EC 1.8.1.4). Catalysed by dihydrolipoyl dehydrogenase: lpdA, MCHK_5509.
Step 4: From the substrate of step 2: Glycine + Tetrahydrofolate => Ammonia + 5,10-Methylenetetrahydrofolate. Glycine + Tetrahydrofolate + NAD+ <=> 5,10-Methylenetetrahydrofolate + Ammonia + CO2 + NADH + H+ (R01221, EC 1.4.1.27). Catalysed by glycine cleavage system P protein (glycine dehydrogenase): gcvP; dihydrolipoyl dehydrogenase: lpdA, MCHK_5509; glycine cleavage system T protein (aminomethyltransferase): gcvT, MCHK_5857; glycine cleavage system H protein: gcvH (MCHK_2558).

[Reaction sequence 8]
Step 1: 3-Phospho-D-glycerate => 3-Phosphonooxypyruvate. 3-Phospho-D-glycerate + NAD+ <=> 3-Phosphonooxypyruvate + NADH + H+ (R01513, EC 1.1.1.95). Catalysed by D-3-phosphoglycerate dehydrogenase / 2-oxoglutarate reductase: MCHK_0788, MCHK_4792, MCHK_5213.
Step 2: 3-Phosphonooxypyruvate => O-Phospho-L-serine. O-Phospho-L-serine + 2-Oxoglutarate <=> 3-Phosphonooxypyruvate + L-Glutamate (R04173, EC 2.6.1.52). Catalysed by phosphoserine aminotransferase: MCHK_5214.
Step 3: O-Phospho-L-serine => L-Serine. O-Phospho-L-serine + H2O <=> L-Serine + Orthophosphate (R00582, EC 3.1.3.3). Catalysed by phosphoserine phosphatase: serB (MCHK_3085).

[Reaction sequence 9]
Step 1: Propanoyl-CoA => (S)-Methylmalonyl-CoA. ATP + Propanoyl-CoA + HCO3- <=> ADP + Orthophosphate + (S)-Methylmalonyl-CoA (R01859, EC 6.4.1.3). Catalysed by propionyl-CoA carboxylase alpha subunit: MCHK_2546; propionyl-CoA carboxylase beta subunit: MCHK_2130.
Step 2: (S)-Methylmalonyl-CoA => (R)-Methylmalonyl-CoA. (R)-Methylmalonyl-CoA <=> (S)-Methylmalonyl-CoA (R02765, EC 5.1.99.1). Catalysed by methylmalonyl-CoA/ethylmalonyl-CoA epimerase: mce (MCHK_2960).
Step 3: (R)-Methylmalonyl-CoA <=> Succinyl-CoA (R00833, EC 5.4.99.2). Catalysed by methylmalonyl-CoA mutase: scpA (MCHK_1086), MCHK_1087.

[Reaction sequence 10]
Step 1: L-Serine => O-Acetyl-L-serine. L-Serine + Acetyl-CoA <=> O-Acetyl-L-serine + CoA (R00586, EC 2.3.1.30). Catalysed by serine O-acetyltransferase: cysE (MCHK_1966).
Step 2: O-Acetyl-L-serine + Hydrogen sulfide => L-Cysteine. O-Acetyl-L-serine + Hydrogen sulfide <=> L-Cysteine + Acetate (R00897, EC 2.5.1.47). Catalysed by cysteine synthase: MCHK_5793.

[Reaction sequence 11]
Step 1: (S)-Malate <=> Pyruvate + CO2. (S)-Malate + NADP+ <=> Pyruvate + CO2 + NADPH + H+ (R00216, EC 1.1.1.40). Catalysed by malate dehydrogenase (oxaloacetate-decarboxylating)(NADP+): MCHK_2494, MCHK_6371.
Step 2: Pyruvate => Phosphoenolpyruvate. ATP + Pyruvate + Orthophosphate <=> AMP + Phosphoenolpyruvate + Diphosphate (R00206, EC 2.7.9.1). Catalysed by pyruvate, orthophosphate dikinase: MCHK_1007.

[Reaction sequence 12 (genes listed for only part of it)]
Step 1: Glycine => L-Serine. 5,10-Methylenetetrahydrofolate + Glycine + H2O <=> Tetrahydrofolate + L-Serine (R00945, EC 2.1.2.1). Catalysed by glycine hydroxymethyltransferase: MCHK_1715.
Step 2: L-Serine => Hydroxypyruvate. L-Serine + Glyoxylate <=> Hydroxypyruvate + Glycine (R00588, EC 2.6.1.45). Catalysed by alanine-glyoxylate transaminase / serine-glyoxylate transaminase / serine-pyruvate transaminase: MCHK_09565.
Step 3: Hydroxypyruvate => D-Glycerate. D-Glycerate + NAD+ <=> Hydroxypyruvate + NADH + H+ (R01388, EC 1.1.1.29). Catalysed by glycerate dehydrogenase: MCHK_8384.
Step 4: D-Glycerate => 2-Phospho-D-glycerate. D-Glycerate + ATP <=> 2-Phospho-D-glycerate + ADP (R08572, EC 2.7.1.165). Catalysed by glycerate 2-kinase: MCHK_08525.
Step 5: 2-Phospho-D-glycerate <=> Phosphoenolpyruvate. Reaction R00658 (MCHK_2162), as in step 9 of reaction sequence 3.
Step 6: Phosphoenolpyruvate => Oxaloacetate. Reaction R00345. No gene is listed for this step.
Step 7: Oxaloacetate <=> (S)-Malate. Reaction R00342 (mdh), as in step 10 of reaction sequence 4.
Step 8: (S)-Malate => L-Malyl-CoA. ATP + (S)-Malate + CoA <=> ADP + Orthophosphate + L-Malyl-CoA (R01256, EC 6.2.1.9). Catalysed by malate-CoA ligase subunit alpha: sucD (MCHK_2944); malate-CoA ligase subunit beta: MCHK_2943.
Step 9: L-Malyl-CoA <=> Glyoxylate. Reaction R00473 (MCHK_2942), as in step 5 of reaction sequence 5.
Step 10: Glyoxylate => Glycine. Reaction R00588 (MCHK_09565), as in step 2 of reaction sequence 12.

[Reaction sequence 13 (genes listed for only part of it)]
Step 1: Acetyl-CoA <=> Acetoacetyl-CoA. 2 Acetyl-CoA <=> CoA + Acetoacetyl-CoA (R00238, EC 2.3.1.9). Catalysed by acetyl-CoA C-acetyltransferase: MCHK_0040, MCHK_0527, MCHK_1082, MCHK_5189.
Step 2: Acetoacetyl-CoA <=> (R)-3-Hydroxybutanoyl-CoA. (R)-3-Hydroxybutanoyl-CoA + NADP+ <=> Acetoacetyl-CoA + NADPH + H+ (R01977, EC 1.1.1.36). Catalysed by acetoacetyl-CoA reductase: phbB (MCHK_5190).
Step 3: (R)-3-Hydroxybutanoyl-CoA <=> Crotonoyl-CoA. Reaction R03027. No gene is listed for this step.
Step 4: Crotonoyl-CoA => (2S)-Ethylmalonyl-CoA. Reaction R09291. No gene is listed for this step.
Step 5: (2S)-Ethylmalonyl-CoA <=> (2R)-Ethylmalonyl-CoA (R09979, EC 5.1.99.1). Catalysed by methylmalonyl-CoA/ethylmalonyl-CoA epimerase: mce.
Step 6: (2R)-Ethylmalonyl-CoA => (2S)-Methylsuccinyl-CoA. Reaction R09292. No gene is listed for this step.
Step 7: (2S)-Methylsuccinyl-CoA => 2-Methylfumaryl-CoA. Reaction R09293. No gene is listed for this step.
Step 8: 2-Methylfumaryl-CoA <=> L-erythro-3-Methylmalyl-CoA. Reaction R05076. No gene is listed for this step.
Step 9: L-erythro-3-Methylmalyl-CoA <=> Propanoyl-CoA + Glyoxylate. Propanoyl-CoA + Glyoxylate <=> L-erythro-3-Methylmalyl-CoA (R00934, EC 4.1.3.24). Catalysed by malyl-CoA/(S)-citramalyl-CoA lyase: MCHK_2942.
Step 10: Glyoxylate <=> L-Malyl-CoA. Reaction R00473 (MCHK_2942), as in step 5 of reaction sequence 5.
Step 11: L-Malyl-CoA => (S)-Malate. Reaction R10612. No gene is listed for this step.
Step 12: From the product of step 9: Propanoyl-CoA => (S)-Methylmalonyl-CoA. Reaction R01859 (MCHK_2546, MCHK_2130), as in step 1 of reaction sequence 9.
Step 13: (S)-Methylmalonyl-CoA => (R)-Methylmalonyl-CoA. Reaction R02765 (mce), as in step 2 of reaction sequence 9.
Step 14: (R)-Methylmalonyl-CoA => Succinyl-CoA. Reaction R00833 (scpA, MCHK_1087), as in step 3 of reaction sequence 9.

[Reaction sequence 14 (genes listed for only part of it)]
Step 1: Acetyl-CoA <=> Pyruvate. Reaction R01196 or R10866. No gene is listed for this step.
Step 2: Pyruvate => Phosphoenolpyruvate. ATP + Pyruvate + H2O <=> AMP + Phosphoenolpyruvate + Orthophosphate (R00199, EC 2.7.9.2). Catalysed by pyruvate, water dikinase: ppsA (MCHK_2624). Alternatively: Reaction R00206 (MCHK_1007), as in step 2 of reaction sequence 11.
Step 3: Phosphoenolpyruvate => Oxaloacetate. Reaction R00345. No gene is listed for this step.
* Alternative to steps 2-3: Pyruvate => Oxaloacetate. ATP + Pyruvate + HCO3- <=> ADP + Orthophosphate + Oxaloacetate (R00344, EC 6.4.1.1). Catalysed by pyruvate carboxylase: pyc (MCHK_5280).
Step 4: Oxaloacetate <=> (S)-Malate. Reaction R00342 (mdh), as in step 10 of reaction sequence 4.
Step 5: (S)-Malate <=> Fumarate. Reaction R01082 (fumC), as in step 9 of reaction sequence 4.
Step 6: Fumarate <=> Succinate. Reaction R02164 (MCHK_5489, sdhB, sdhC, sdhD), as in step 8 of reaction sequence 4.
Step 7: Succinate <=> Succinyl-CoA. Reaction R00405 (sucD, sucC), as in step 7 of reaction sequence 4.
Step 8: Succinyl-CoA <=> 2-Oxoglutarate. Reaction R01197. No gene is listed for this step.
Step 9: 2-Oxoglutarate <=> Isocitrate. Reaction R00267 (MCHK_1853), as in step 3 of reaction sequence 4.
Step 10: Isocitrate => cis-Aconitate. Reaction R01900 (acnA), as in step 2 of reaction sequence 4.
Step 11: cis-Aconitate => Citrate. Reaction R01325 (acnA), as in step 2 of reaction sequence 4.
Step 12: Citrate => (3S)-Citryl-CoA. Reaction R01322. No gene is listed for this step.
Step 13: (3S)-Citryl-CoA => Oxaloacetate + Acetyl-CoA. Reaction R00354. No gene is listed for this step.

[Reaction sequence 15 (genes listed for only part of it)]
Step 1: D-Ribulose 1,5-bisphosphate => 2-Phosphoglycolate + 3-Phospho-D-glycerate. D-Ribulose 1,5-bisphosphate + Oxygen <=> 3-Phospho-D-glycerate + 2-Phosphoglycolate (R03140, EC 4.1.1.39). Catalysed by ribulose-bisphosphate carboxylase large chain: MCHK_8371; ribulose-bisphosphate carboxylase small chain: MCHK_8372.
Step 2: 2-Phosphoglycolate => Glycolate. Reaction R01334. No gene is listed for this step.
Step 3: Glycolate + Oxygen => Glyoxylate + Hydrogen peroxide. Reaction R00475. No gene is listed for this step.
Step 4: Hydrogen peroxide => Oxygen. 2 Hydrogen peroxide <=> Oxygen + 2 H2O (R00009, EC 1.11.1.6). Catalysed by catalase: MCHK_3618.
Step 5: From the product of step 3: Glyoxylate + L-Glutamate => 2-Oxoglutarate + Glycine. Glycine + 2-Oxoglutarate <=> Glyoxylate + L-Glutamate (R00372, EC 2.6.1.44). Catalysed by alanine-glyoxylate transaminase / serine-glyoxylate transaminase / serine-pyruvate transaminase: MCHK_09565.
* Alternative to step 5: Glyoxylate => Glycine. L-Alanine + Glyoxylate <=> Pyruvate + Glycine (R00369, EC 2.6.1.44). Catalysed by alanine-glyoxylate transaminase / serine-glyoxylate transaminase / serine-pyruvate transaminase: MCHK_09565.
Step 6: Glycine => L-Serine. Reaction R00945 (MCHK_1715), as in step 1 of reaction sequence 12.
Step 7: L-Serine + Glyoxylate => Hydroxypyruvate + Glycine. Reaction R00588 (MCHK_09565), as in step 2 of reaction sequence 12.
Step 8: Hydroxypyruvate => D-Glycerate. Reaction R01388 (MCHK_8384), as in step 3 of reaction sequence 12.
Step 9: D-Glycerate => 3-Phospho-D-glycerate. Reaction R01514. No gene is listed for this step.
Step 10: From the product of step 7: Glycine => Ammonia. Reaction R01221 (gcvP, lpdA, MCHK_5509, gcvT, MCHK_5857, gcvH), as in step 4 of reaction sequence 7.

[Further reactions]
* Acetyl-CoA => Malonyl-CoA. ATP + Acetyl-CoA + HCO3- <=> ADP + Orthophosphate + Malonyl-CoA (R00742, EC 6.4.1.2). Catalysed by acetyl-CoA carboxylase, biotin carboxylase subunit: MCHK_0330, accC (MCHK_1991); acetyl-CoA carboxylase carboxyl transferase subunit alpha: MCHK_4960; acetyl-CoA carboxylase carboxyl transferase subunit beta: MCHK_6134; acetyl-CoA carboxylase biotin carboxyl carrier protein: MCHK_0331, MCHK_1992.
* 3-Hydroxypropionyl-CoA => Propenoyl-CoA. 3-Hydroxypropionyl-CoA <=> Propenoyl-CoA + H2O (R03045, EC 4.2.1.17). Catalysed by 3-hydroxyacyl-CoA dehydrogenase / enoyl-CoA hydratase / 3-hydroxybutyryl-CoA epimerase: MCHK_0041.
* (3S)-Citramalyl-CoA <=> Acetyl-CoA + Pyruvate (R00237, EC 4.1.3.25). Catalysed by malyl-CoA/(S)-citramalyl-CoA lyase: MCHK_2942.
* Crotonoyl-CoA <=> (S)-3-Hydroxybutanoyl-CoA. (S)-3-Hydroxybutanoyl-CoA <=> Crotonoyl-CoA + H2O (R03026, EC 4.2.1.150, 4.2.1.17). Catalysed by short-chain-enoyl-CoA hydratase: MCHK_1472, MCHK_4559; 3-hydroxyacyl-CoA dehydrogenase / enoyl-CoA hydratase / 3-hydroxybutyryl-CoA epimerase: MCHK_0041.
* (S)-3-Hydroxybutanoyl-CoA <=> Acetoacetyl-CoA. (S)-3-Hydroxybutanoyl-CoA + NAD+ <=> Acetoacetyl-CoA + NADH + H+ (R01975, EC 1.1.1.35). Catalysed by 3-hydroxyacyl-CoA dehydrogenase / enoyl-CoA hydratase / 3-hydroxybutyryl-CoA epimerase: MCHK_0041; 3-hydroxyacyl-CoA dehydrogenase: MCHK_5435.
* Acetate <=> Acetyl phosphate. ATP + Acetate <=> ADP + Acetyl phosphate (R00315, EC 2.7.2.1). Catalysed by acetate kinase: MCHK_3899.
* Acetate => Acetyl-CoA. ATP + Acetate + CoA <=> AMP + Diphosphate + Acetyl-CoA (R00235, EC 6.2.1.1). Catalysed by acetyl-CoA synthetase: MCHK_3544, acs (MCHK_5353).
* Formate + Tetrahydrofolate => 10-Formyltetrahydrofolate. Tetrahydrofolate + Formate + ATP <=> ADP + Orthophosphate + 10-Formyltetrahydrofolate (R00943, EC 6.3.4.3). Catalysed by formate--tetrahydrofolate ligase: MCHK_09035.
* 10-Formyltetrahydrofolate => 5,10-Methenyltetrahydrofolate. 5,10-Methenyltetrahydrofolate + H2O <=> 10-Formyltetrahydrofolate + H+ (R01655, EC 3.5.4.9). Catalysed by methylenetetrahydrofolate dehydrogenase (NADP+) / methenyltetrahydrofolate cyclohydrolase: folD (MCHK_0194), MCHK_0490, folD (MCHK_8419).
* 5,10-Methenyltetrahydrofolate => 5,10-Methylenetetrahydrofolate. 5,10-Methylenetetrahydrofolate + NADP+ <=> 5,10-Methenyltetrahydrofolate + NADPH (R01220, EC 1.5.1.5). Catalysed by methylenetetrahydrofolate dehydrogenase (NADP+) / methenyltetrahydrofolate cyclohydrolase: folD, MCHK_0490.
* 5,10-Methylenetetrahydrofolate => 5-Methyltetrahydrofolate. 5-Methyltetrahydrofolate + NAD+ <=> 5,10-Methylenetetrahydrofolate + NADH + H+ (R07168, EC 1.5.1.54). Catalysed by methylenetetrahydrofolate reductase (NADH): MCHK_2877, metF (MCHK_3206).
* 3-Oxopropanoate => Acetyl-CoA. 3-Oxopropanoate + CoA + NAD+ <=> Acetyl-CoA + CO2 + NADH + H+ (R00705, EC 1.2.1.18, 1.2.1.27). Catalysed by malonate-semialdehyde dehydrogenase (acetylating) / methylmalonate-semialdehyde dehydrogenase: mmsA (MCHK_5296).
* 3-Oxopropanoate => Acetyl-CoA. 3-Oxopropanoate + CoA + NADP+ <=> Acetyl-CoA + CO2 + NADPH + H+ (R00706, EC 1.2.1.18). Catalysed by malonate-semialdehyde dehydrogenase (acetylating) / methylmalonate-semialdehyde dehydrogenase: mmsA.
* Trimethylamine => 2-(Methylthio)ethanesulfonate. Trimethylamine + Coenzyme M <=> 2-(Methylthio)ethanesulfonate + Dimethylamine (R09124, EC 2.1.1.250). Catalysed by trimethylamine---corrinoid protein Co-methyltransferase: MCHK_0589, MCHK_1598, MCHK_2855, MCHK_2868, MCHK_3148, MCHK_6438.
* 2-Dehydro-3-deoxy-D-gluconate => 2-Dehydro-3-deoxy-6-phospho-D-gluconate. ATP + 2-Dehydro-3-deoxy-D-gluconate <=> ADP + 2-Dehydro-3-deoxy-6-phospho-D-gluconate (R01541, EC 2.7.1.45). Catalysed by 2-dehydro-3-deoxygluconokinase: MCHK_2816.
* D-arabino-Hex-3-ulose 6-phosphate <=> D-Fructose 6-phosphate (R05339, EC 5.3.1.27). Catalysed by 6-phospho-3-hexuloisomerase: MCHK_1793.
* Oxaloacetate => Phosphoenolpyruvate. ATP + Oxaloacetate <=> ADP + Phosphoenolpyruvate + CO2 (R00341, EC 4.1.1.49). Catalysed by phosphoenolpyruvate carboxykinase (ATP): MCHK_6152.
* D-Ribose 5-phosphate <=> 5-Phospho-alpha-D-ribose 1-diphosphate. ATP + D-Ribose 5-phosphate <=> AMP + 5-Phospho-alpha-D-ribose 1-diphosphate (R01049, EC 2.7.6.1). Catalysed by ribose-phosphate pyrophosphokinase: prs (MCHK_2628), prs (MCHK_4263).
* (Z)-But-2-ene-1,2,3-tricarboxylate <=> (2S,3R)-3-Hydroxybutane-1,2,3-tricarboxylate. (2S,3R)-3-Hydroxybutane-1,2,3-tricarboxylate <=> (Z)-But-2-ene-1,2,3-tricarboxylate + H2O (R04425, EC 4.2.1.99). Catalysed by aconitate hydratase A / 2-methylisocitrate dehydratase: acnA.
* Pyruvate => Acetyl-CoA. Pyruvate + CoA + NAD+ <=> Acetyl-CoA + CO2 + NADH + H+ (R00209, EC 1.2.1.104). Catalysed by pyruvate dehydrogenase E1 component subunit alpha: pdhA (MCHK_2164); pyruvate dehydrogenase E1 component subunit beta: MCHK_2165; dihydrolipoyl dehydrogenase: lpdA, MCHK_5509; pyruvate dehydrogenase E2 component (dihydrolipoyllysine-residue acetyltransferase): MCHK_08810, MCHK_10010.
* (S)-3-Hydroxybutanoyl-CoA <=> Acetoacetyl-CoA. (S)-3-Hydroxybutanoyl-CoA + NADP+ <=> Acetoacetyl-CoA + NADPH + H+ (R01976, EC 1.1.1.157). Catalysed by 3-hydroxybutyryl-CoA dehydrogenase: MCHK_0293, MCHK_4892.
* 2-Oxoglutarate => Succinyl-CoA. 2-Oxoglutarate + CoA + NAD+ <=> Succinyl-CoA + CO2 + NADH + H+ (R08549, EC 1.2.1.105). Catalysed by 2-oxoglutarate dehydrogenase E1 component: MCHK_5513; dihydrolipoyl dehydrogenase: lpdA, MCHK_5509; 2-oxoglutarate dehydrogenase E2 component (dihydrolipoamide succinyltransferase): odhB.
* alpha-D-Glucose 6-phosphate <=> beta-D-Fructose 6-phosphate (R02740, EC 5.3.1.9). Catalysed by glucose-6-phosphate isomerase: MCHK_6440.
* L-Serine => Ammonia + Pyruvate. L-Serine <=> Pyruvate + Ammonia (R00220, EC 4.3.1.17, 4.3.1.19). Catalysed by L-serine dehydratase: MCHK_2367; threonine dehydratase: eutB (MCHK_0650), MCHK_1079, ilvA (MCHK_1956), MCHK_4909, MCHK_5740.
* Ammonia => Carbamoyl phosphate. ATP + Ammonia + HCO3- <=> ADP + Carbamoyl phosphate + H2O (R00150, EC 2.7.2.2). Catalysed by carbamate kinase: MCHK_2394, arcC (MCHK_3922).
* Formate => CO2. Formate + NAD+ <=> H+ + CO2 + NADH (R00519, EC 1.17.1.9). Catalysed by formate dehydrogenase major subunit: MCHK_6425; formate dehydrogenase iron-sulfur subunit: MCHK_6426; formate dehydrogenase subunit delta: MCHK_6422; formate dehydrogenase subunit gamma: MCHK_6427.
* D-Gluconic acid => 6-Phospho-D-gluconate. ATP + D-Gluconic acid <=> ADP + 6-Phospho-D-gluconate (R01737, EC 2.7.1.12). Catalysed by gluconokinase: MCHK_3278.
* Formaldehyde => Formate. S-Formylglutathione + H2O <=> Formate + Glutathione (R00527, EC 3.1.2.12). Catalysed by S-formylglutathione hydrolase: fghA (MCHK_0616).
* Formaldehyde => Formate. Glutathione + Formaldehyde <=> S-(Hydroxymethyl)glutathione (R06982, EC 4.4.1.22). Catalysed by S-(hydroxymethyl)glutathione synthase: gfa (MCHK_2549).
* Formaldehyde => Formate. S-(Hydroxymethyl)glutathione + NAD+ <=> S-Formylglutathione + NADH + H+ (R06983, EC 1.1.1.284). Catalysed by S-(hydroxymethyl)glutathione dehydrogenase / alcohol dehydrogenase: MCHK_09835.
* Links beta-D-Glucose and D-Glucono-1,5-lactone. beta-D-Glucose + NAD+ <=> D-Glucono-1,5-lactone + NADH + H+ (R01520, EC 1.1.1.47). Catalysed by glucose 1-dehydrogenase: MCHK_0575.
* D-Glucono-1,5-lactone => D-Gluconic acid. D-Glucono-1,5-lactone + H2O <=> D-Gluconic acid (R01519, EC 3.1.1.17). Catalysed by gluconolactonase: MCHK_0542, MCHK_5533.
* Links beta-D-Glucose and D-Glucono-1,5-lactone. beta-D-Glucose + NADP+ <=> D-Glucono-1,5-lactone + NADPH + H+ (R01521, EC 1.1.1.47). Catalysed by glucose 1-dehydrogenase: MCHK_0575.

Name of this pathway: Carbon metabolism - Mesorhizobium huakuii
KEGG pathway mhua01200
Class: Pathway map

[Modules complete in this genome]
* Serine biosynthesis, glycerate-3P => serine (M00020)
* Cysteine biosynthesis, serine => cysteine (M00021)
* Citrate cycle, first carbon oxidation, oxaloacetate => 2-oxoglutarate (M00010)
* Citrate cycle, second carbon oxidation, 2-oxoglutarate => oxaloacetate (M00011)
* Glyoxylate cycle (M00012)
* Glycolysis, core module involving three-carbon compounds (M00002)
* Pentose phosphate pathway (Pentose phosphate cycle) (M00004)
* PRPP biosynthesis, ribose-5P => PRPP (M00005)
* Pentose phosphate pathway, oxidative phase, glucose-6P => ribulose-5P (M00006)
* Glycolysis (Embden-Meyerhof pathway), glucose => pyruvate (M00001)
* Pentose phosphate pathway, non-oxidative phase, fructose-6P => ribose-5P (M00007)
* Entner-Doudoroff pathway, glucose-6P => glyceraldehyde-3P + pyruvate (M00008)
* Citrate cycle (TCA cycle, Krebs cycle) (M00009)
* Propanoyl-CoA metabolism, propanoyl-CoA => succinyl-CoA (M00741)
* Glycine cleavage system (M00621)
* Pyruvate oxidation, pyruvate => acetyl-CoA (M00307)
* Reductive pentose phosphate cycle (Calvin cycle) (M00165)
* CAM (Crassulacean acid metabolism), light (M00169)
